Path2Models BMID000000141384: Polyketide sugar unit biosynthesis
Organism: Thermanaerovibrio acidaminovorans (strain ATCC 49978 / DSM 6589 / Su883)
4 reactions and 8 genes.
The model assigns no subsystems; reactions are grouped by the KEGG pathway of their KEGG reaction, so a group may be only a fragment of its pathway. Arrows are two-way because the pipeline did not curate directions.

- H(+) + dTDP-4-dehydro-6-deoxy-L-mannose(2-) + NADPH <=> NADP(+) + dTDP-6-deoxy-beta-L-mannose in the intracellular. dTDP-6-deoxy-L-talose:NADP+ 4-oxidoreductase (EC 1.1.1.133, 1.1.1.134), encoded by Taci_1621 or MetaCyc_GH4K_1682_MONOMER.
- dTDP-4-dehydro-6-deoxy-L-mannose(2-) <=> dTDP-4-dehydro-6-deoxy-alpha-D-glucose in the intracellular. dTDP-4-dehydro-6-deoxy-D-glucose 3,5-epimerase (EC 5.1.3.13), encoded by Taci_1620 or MetaCyc_GH4K_1681_MONOMER.
- H2O + dTDP-4-dehydro-6-deoxy-alpha-D-glucose <=> dTDP-alpha-D-glucose in the intracellular. dTDPglucose 4,6-hydro-lyase (EC 4.2.1.46), encoded by Taci_1618 or MetaCyc_GH4K_1679_MONOMER.
- H(+) + diphosphate(3-) + dTDP-alpha-D-glucose <=> H(+) + dTTP(3-) + alpha-D-glucose 1-phosphate(2-) in the intracellular. dTTP:alpha-D-glucose-1-phosphate thymidylyltransferase (EC 2.7.7.24, 2.7.7.33), encoded by Taci_1619 or MetaCyc_GH4K_1680_MONOMER.